Generated by homology with MetaCyc database (JunGeng/Microbiota-D3): CDP-diacylglycerol biosynthesis III
Organism: Roseburia hominis
5 reactions and 5 genes.

1. glycerol-3-phosphate dehydrogenase, EC 1.1.1.94
   glycerone phosphate + NADH-P-OR-NOP + H+ => sn-glycerol 3-phosphate + NAD(P)+  (system)
   Genes: WP_014080088.1
   Rhea 11094; KEGG R00844, R05680

2. acyl phosphate:glycerol-3-phosphate acyltransferase
   Acyl-Phosphates + sn-glycerol 3-phosphate => ACYL-SN-GLYCEROL-3P + phosphate  (system)
   Genes: WP_014080089.1
   Rhea 34076

3. 1-acylglycerol-3-phosphate acyltransferase;lysophosphatidate acyltransferase;acyl-[acp]:1-acyl-sn-glycerol-3-phosphate 2-O-acyltransferase;1-acyl-sn-gylcerol-3-phosphate acyl transferase, EC 2.3.1.51
   Acyl-[acyl-carrier protein] + ACYL-SN-GLYCEROL-3P => Acyl carrier protein + 1-acyl-2-hexadecenoyl-sn-glycero-3-phosphate  (system)
   Genes: WP_014080739.1
   Rhea 42297; KEGG R09381

4. phosphate acyltransferase
   Acyl-[acyl-carrier protein] + phosphate <=> Acyl carrier protein + Acyl-Phosphates  (system)
   Genes: WP_014080118.1
   Rhea 42293

5. phosphatidate cytidylyltransferase;CTP:phosphatidate cytidyltransferase;CDP-diacylglycerol synthase, EC 2.7.7.41
   CTP + 1-acyl-2-hexadecenoyl-sn-glycero-3-phosphate + H+ => CDP-DAG + diphosphate  (system)
   Genes: WP_014079590.1
   Rhea 16230; KEGG R01799